Biosynthesis of cofactors - Niastella koreensis (part 2 of 2)
KEGG pathway nko01240
Organism: Niastella koreensis (Prokaryotes > Bacteria > Bacteroidota > Niastella)
Derived from the reference map by orthology, which does not show that the pathway is active here.

Thiamine biosynthesis, prokaryotes, AIR (+ DXP/tyrosine) => TMP/TPP (module M00127, partly present):
4. 1-Deoxy-D-xylulose 5-phosphate + Iminoglycine + Thiocarboxy-[sulfur-carrier protein] => 2-[(2R,5Z)-2-Carboxy-4-methylthiazol-5(2H)-ylidene]ethyl phosphate. 1-Deoxy-D-xylulose 5-phosphate + Iminoglycine + Thiocarboxy-[sulfur-carrier protein] <=> 2-[(2R,5Z)-2-Carboxy-4-methylthiazol-5(2H)-ylidene]ethyl phosphate + Sulfur-carrier protein + 2 H2O (R10247, EC 2.8.1.10). Catalysed by thiazole synthase: Niako_3573.
5. 2-[(2R,5Z)-2-Carboxy-4-methylthiazol-5(2H)-ylidene]ethyl phosphate => 2-(2-Carboxy-4-methylthiazol-5-yl)ethyl phosphate. Reaction R09977. No gene is listed for this step.
6. New starting compound: Aminoimidazole ribotide => 4-Amino-2-methyl-5-(phosphooxymethyl)pyrimidine. Aminoimidazole ribotide + S-Adenosyl-L-methionine <=> 4-Amino-2-methyl-5-(phosphooxymethyl)pyrimidine + 5'-Deoxyadenosine + L-Methionine + Formate + CO (R03472, EC 4.1.99.17). Catalysed by phosphomethylpyrimidine synthase: Niako_3577.
7. 4-Amino-2-methyl-5-(phosphooxymethyl)pyrimidine => 4-Amino-5-hydroxymethyl-2-methylpyrimidine diphosphate. ATP + 4-Amino-2-methyl-5-(phosphooxymethyl)pyrimidine <=> ADP + 4-Amino-5-hydroxymethyl-2-methylpyrimidine diphosphate (R04509, EC 2.7.4.7). Catalysed by hydroxymethylpyrimidine/phosphomethylpyrimidine kinase: Niako_3575.
8. 4-Amino-5-hydroxymethyl-2-methylpyrimidine diphosphate + 2-(2-Carboxy-4-methylthiazol-5-yl)ethyl phosphate => Thiamin monophosphate. 4-Amino-5-hydroxymethyl-2-methylpyrimidine diphosphate + 2-(2-Carboxy-4-methylthiazol-5-yl)ethyl phosphate <=> Thiamin monophosphate + Diphosphate + CO2 (R10712, EC 2.5.1.3). Catalysed by thiamine-phosphate pyrophosphorylase: Niako_3574, Niako_3576.
9. Thiamin monophosphate => Thiamin diphosphate. ATP + Thiamin monophosphate <=> ADP + Thiamin diphosphate (R00617, EC 2.7.4.16). Catalysed by thiamine-monophosphate kinase: Niako_6320.

De novo pyrimidine biosynthesis, glutamine (+ PRPP) => UMP (module M00051, partly present):
1. L-Glutamine => Carbamoyl phosphate. 2 ATP + L-Glutamine + HCO3- + H2O <=> 2 ADP + Orthophosphate + L-Glutamate + Carbamoyl phosphate (R00575, EC 6.3.5.5). Catalysed by carbamoyl-phosphate synthase large subunit: Niako_5777; carbamoyl-phosphate synthase small subunit: Niako_4454.
2. Carbamoyl phosphate => N-Carbamoyl-L-aspartate. Carbamoyl phosphate + L-Aspartate <=> Orthophosphate + N-Carbamoyl-L-aspartate (R01397, EC 2.1.3.2). Catalysed by aspartate carbamoyltransferase catalytic subunit: Niako_1167.
3. N-Carbamoyl-L-aspartate => (S)-Dihydroorotate. (S)-Dihydroorotate + H2O <=> N-Carbamoyl-L-aspartate (R01993, EC 3.5.2.3). Catalysed by dihydroorotase: Niako_2543, Niako_5549, Niako_7241.
4. (S)-Dihydroorotate => Orotate. (S)-Dihydroorotate + Quinone <=> Orotate + Hydroquinone (R01868, EC 1.3.5.2). Catalysed by dihydroorotate dehydrogenase: Niako_5587.
5. Orotate + 5-Phospho-alpha-D-ribose 1-diphosphate => Orotidine 5'-phosphate. Orotidine 5'-phosphate + Diphosphate <=> Orotate + 5-Phospho-alpha-D-ribose 1-diphosphate (R01870, EC 2.4.2.10). Catalysed by orotate phosphoribosyltransferase: Niako_1171.
6. Orotidine 5'-phosphate => UMP. Orotidine 5'-phosphate <=> UMP + CO2 (R00965, EC 4.1.1.23). Catalysed by orotidine-5'-phosphate decarboxylase: Niako_4557.

Pimeloyl-ACP biosynthesis, BioC-BioH pathway, malonyl-ACP => pimeloyl-ACP (module M00572, partly present):
1. Malonyl-[acyl-carrier protein] => Malonyl-[acp] methyl ester. Reaction R09543. No gene is listed for this step.
2. Malonyl-[acp] methyl ester => 3-Ketoglutaryl-[acp] methyl ester. Malonyl-[acp] methyl ester + Malonyl-[acyl-carrier protein] <=> 3-Ketoglutaryl-[acp] methyl ester + CO2 + Acyl-carrier protein (R10115, EC 2.3.1.179). Catalysed by 3-oxoacyl-[acyl-carrier-protein] synthase II: Niako_1559, Niako_5641.
3. 3-Ketoglutaryl-[acp] methyl ester => 3-Hydroxyglutaryl-[acp] methyl ester. 3-Ketoglutaryl-[acp] methyl ester + NADPH + H+ <=> 3-Hydroxyglutaryl-[acp] methyl ester + NADP+ (R10116, EC 1.1.1.100). Catalysed by 3-oxoacyl-[acyl-carrier protein] reductase: Niako_1637, Niako_4559, Niako_4912, Niako_5218, Niako_6081, Niako_6814.
4. 3-Hydroxyglutaryl-[acp] methyl ester => Enoylglutaryl-[acp] methyl ester. Reaction R10117. No gene is listed for this step.
5. Enoylglutaryl-[acp] methyl ester => Glutaryl-[acp] methyl ester. Enoylglutaryl-[acp] methyl ester + NADPH + H+ <=> Glutaryl-[acp] methyl ester + NADP+ (R10118, EC 1.3.1.10). Catalysed by enoyl-[acyl-carrier protein] reductase I: Niako_5480.
6. Glutaryl-[acp] methyl ester => 3-Ketopimeloyl-[acp] methyl ester. Glutaryl-[acp] methyl ester + Malonyl-[acyl-carrier protein] <=> 3-Ketopimeloyl-[acp] methyl ester + CO2 + Acyl-carrier protein (R10119, EC 2.3.1.179). Catalysed by 3-oxoacyl-[acyl-carrier-protein] synthase II: Niako_1559, Niako_5641.
7. 3-Ketopimeloyl-[acp] methyl ester => 3-Hydroxypimeloyl-[acp] methyl ester. 3-Ketopimeloyl-[acp] methyl ester + NADPH + H+ <=> 3-Hydroxypimeloyl-[acp] methyl ester + NADP+ (R10120, EC 1.1.1.100). Catalysed by 3-oxoacyl-[acyl-carrier protein] reductase: Niako_1637, Niako_4559, Niako_4912, Niako_5218, Niako_6081, Niako_6814.
8. 3-Hydroxypimeloyl-[acp] methyl ester => Enoylpimeloyl-[acp] methyl ester. Reaction R10121. No gene is listed for this step.
9. Enoylpimeloyl-[acp] methyl ester => Pimeloyl-[acyl-carrier protein] methyl ester. Enoylpimeloyl-[acp] methyl ester + NADPH + H+ <=> Pimeloyl-[acyl-carrier protein] methyl ester + NADP+ (R10122, EC 1.3.1.10). Catalysed by enoyl-[acyl-carrier protein] reductase I: Niako_5480.
10. Pimeloyl-[acyl-carrier protein] methyl ester => Pimeloyl-[acyl-carrier protein]. Reaction R09725. No gene is listed for this step.

NAD biosynthesis, tryptophan => quinolinate => NAD (module M00912, partly present):
1. L-Tryptophan => L-Formylkynurenine. L-Tryptophan + Oxygen <=> L-Formylkynurenine (R00678, EC 1.13.11.11). Catalysed by tryptophan 2,3-dioxygenase: Niako_6871.
2. L-Formylkynurenine => L-Kynurenine. Reaction R01959. No gene is listed for this step.
3. L-Kynurenine => 3-Hydroxy-L-kynurenine. Reaction R01960. No gene is listed for this step.
4. 3-Hydroxy-L-kynurenine => 3-Hydroxyanthranilate. 3-Hydroxy-L-kynurenine + H2O <=> 3-Hydroxyanthranilate + L-Alanine (R02668, EC 3.7.1.3). Catalysed by kynureninase: Niako_4558.
5. 3-Hydroxyanthranilate => 2-Amino-3-carboxymuconate semialdehyde. Reaction R02665. No gene is listed for this step.
6. 2-Amino-3-carboxymuconate semialdehyde => Quinolinate. Quinolinate + H2O <=> 2-Amino-3-carboxymuconate semialdehyde (R04293). Non-enzymatic.
7. Quinolinate => Nicotinate D-ribonucleotide. Reaction R03348 (Niako_6865), as in step 3 of module M00115.
8. Nicotinate D-ribonucleotide => Deamino-NAD+. Reaction R03005 (Niako_6333), as in step 4 of module M00115.
9. Deamino-NAD+ => NAD+. Reaction R00257 (Niako_5680), as in step 5 of module M00115.

Ascorbate biosynthesis, animals, glucose-1P => ascorbate (module M00129, partly present):
1. D-Glucose 1-phosphate => UDP-glucose. Reaction R00289. No gene is listed for this step.
2. UDP-glucose => UDP-glucuronate. UDP-glucose + H2O + 2 NAD+ <=> UDP-glucuronate + 2 NADH + 2 H+ (R00286, EC 1.1.1.22). Catalysed by UDPglucose 6-dehydrogenase: Niako_5027.
3. UDP-glucuronate => beta-D-Glucuronoside. Reaction R01383. No gene is listed for this step.
4. beta-D-Glucuronoside => D-Glucuronate. H2O + beta-D-Glucuronoside <=> D-Glucuronate + Alcohol (R01478, EC 3.2.1.31). Catalysed by beta-glucuronidase: Niako_2409, Niako_4401.
5. D-Glucuronate => L-Gulonate. L-Gulonate + NADP+ <=> D-Glucuronate + NADPH + H+ (R01481, EC 1.1.1.2). Catalysed by alcohol dehydrogenase (NADP+): Niako_2459.
6. L-Gulonate => L-Gulono-1,4-lactone. L-Gulono-1,4-lactone + H2O <=> L-Gulonate (R02933, EC 3.1.1.17). Catalysed by gluconolactonase: Niako_0685, Niako_2021, Niako_3781.
7. L-Gulono-1,4-lactone => Ascorbate. Reaction R03184 then R00647 or R10053. No gene is listed for this step.

Coenzyme M biosynthesis (module M00358, partly present):
1. Phosphoenolpyruvate => (2R)-O-Phospho-3-sulfolactate. (2R)-O-Phospho-3-sulfolactate <=> Sulfite + Phosphoenolpyruvate (R07476, EC 4.4.1.19). Catalysed by phosphosulfolactate synthase: Niako_4703.
2. (2R)-O-Phospho-3-sulfolactate => (2R)-3-Sulfolactate. (2R)-O-Phospho-3-sulfolactate + H2O <=> (2R)-3-Sulfolactate + Orthophosphate (R05789, EC 3.1.3.71). Catalysed by 2-phosphosulfolactate phosphatase: Niako_6430.
3. (2R)-3-Sulfolactate => 3-Sulfopyruvate. (2R)-3-Sulfolactate + NAD+ <=> 3-Sulfopyruvate + NADH + H+ (R07136, EC 1.1.1.337). Catalysed by L-2-hydroxycarboxylate dehydrogenase (NAD+): Niako_5052.
4. 3-Sulfopyruvate => Sulfoacetaldehyde. Reaction R05774. No gene is listed for this step.
5. Sulfoacetaldehyde => Coenzyme M. Reaction R09153. No gene is listed for this step.

C1-unit interconversion, prokaryotes (module M00140, partly present):
1. Tetrahydrofolate => 5,10-Methylenetetrahydrofolate. 5,10-Methylenetetrahydrofolate + Glycine + H2O <=> Tetrahydrofolate + L-Serine (R00945, EC 2.1.2.1). Catalysed by glycine hydroxymethyltransferase: Niako_7358.
2. 5,10-Methylenetetrahydrofolate <=> 5,10-Methenyltetrahydrofolate. 5,10-Methylenetetrahydrofolate + NADP+ <=> 5,10-Methenyltetrahydrofolate + NADPH (R01220, EC 1.5.1.5). Catalysed by methylenetetrahydrofolate dehydrogenase (NADP+) / methenyltetrahydrofolate cyclohydrolase: Niako_0168.
3. 5,10-Methenyltetrahydrofolate <=> 10-Formyltetrahydrofolate. 5,10-Methenyltetrahydrofolate + H2O <=> 10-Formyltetrahydrofolate + H+ (R01655, EC 3.5.4.9). Catalysed by methylenetetrahydrofolate dehydrogenase (NADP+) / methenyltetrahydrofolate cyclohydrolase: Niako_0168.
4. 10-Formyltetrahydrofolate => Tetrahydrofolate. Reaction R00943. No gene is listed for this step.

Further reactions:
  Uroporphyrinogen III => Precorrin 2. 2 S-Adenosyl-L-methionine + Uroporphyrinogen III <=> 2 S-Adenosyl-L-homocysteine + Precorrin 2 (R03194, EC 2.1.1.107). Catalysed by uroporphyrin-III C-methyltransferase: Niako_5325, Niako_6980.
  1,4-Dihydroxy-2-naphthoyl-CoA => 1,4-Dihydroxy-2-naphthoate. 1,4-Dihydroxy-2-naphthoyl-CoA + H2O <=> 1,4-Dihydroxy-2-naphthoate + CoA (R07262, EC 3.1.2.28). Catalysed by 1,4-dihydroxy-2-naphthoyl-CoA hydrolase: Niako_1169.
  Demethylmenaquinol => Menaquinol. Demethylmenaquinol + S-Adenosyl-L-methionine <=> Menaquinol + S-Adenosyl-L-homocysteine (R09736, EC 2.1.1.163). Catalysed by demethylmenaquinone methyltransferase / 2-methoxy-6-polyprenyl-1,4-benzoquinol methylase: Niako_5542.
  4-Hydroxybenzoate + all-trans-Polyprenyl diphosphate => 4-Hydroxy-3-polyprenylbenzoate. all-trans-Polyprenyl diphosphate + 4-Hydroxybenzoate <=> 4-Hydroxy-3-polyprenylbenzoate + Diphosphate (R05000, EC 2.5.1.39). Catalysed by 4-hydroxybenzoate polyprenyltransferase: Niako_4435.
  4-Hydroxy-3-polyprenylbenzoate => 2-Polyprenylphenol. 2-Polyprenylphenol + CO2 <=> 4-Hydroxy-3-polyprenylbenzoate (R04985, EC 4.1.1.98). Catalysed by 4-hydroxy-3-polyprenylbenzoate decarboxylase: Niako_1562; flavin prenyltransferase: Niako_4538.
  2-Methoxy-6-all-trans-polyprenyl-1,4-benzoquinol => 5-Methoxy-2-methyl-3-(all-trans-polyprenyl)benzene-1,4-diol. S-Adenosyl-L-methionine + 2-Methoxy-6-all-trans-polyprenyl-1,4-benzoquinol <=> S-Adenosyl-L-homocysteine + 5-Methoxy-2-methyl-3-(all-trans-polyprenyl)benzene-1,4-diol (R09737, EC 2.1.1.201). Catalysed by demethylmenaquinone methyltransferase / 2-methoxy-6-polyprenyl-1,4-benzoquinol methylase: Niako_5542.
  Coproporphyrin III => Fe-coproporphyrin III. Fe-coproporphyrin III + 2 H+ <=> Coproporphyrin III + Fe2+ (R11329, EC 4.99.1.9). Catalysed by protoporphyrin/coproporphyrin ferrochelatase: Niako_5718.
  D-Fructose 6-phosphate => D-Mannose 6-phosphate. D-Mannose 6-phosphate <=> D-Fructose 6-phosphate (R00772, EC 5.3.1.8). Catalysed by mannose-6-phosphate isomerase: Niako_0419.
  2-Oxo-3-hydroxy-4-phosphobutanoate <=> O-Phospho-4-hydroxy-L-threonine. O-Phospho-4-hydroxy-L-threonine + 2-Oxoglutarate <=> 2-Oxo-3-hydroxy-4-phosphobutanoate + L-Glutamate (R05085, EC 2.6.1.52). Catalysed by phosphoserine aminotransferase: Niako_5812.
  3-Amino-2-oxopropyl phosphate => Pyridoxine phosphate. 3-Amino-2-oxopropyl phosphate + 1-Deoxy-D-xylulose 5-phosphate <=> Pyridoxine phosphate + Orthophosphate + 2 H2O (R05838, EC 2.6.99.2). Catalysed by pyridoxine 5-phosphate synthase: Niako_0353.
  Pyridoxine phosphate => Pyridoxal phosphate. Pyridoxine phosphate + Oxygen <=> Hydrogen peroxide + Pyridoxal phosphate (R00278, EC 1.4.3.5). Catalysed by pyridoxamine 5'-phosphate oxidase: Niako_6026.
  Thiamin monophosphate => Thiamine. Thiamin monophosphate + H2O <=> Thiamine + Orthophosphate (R02135, EC 3.1.3.1). Catalysed by alkaline phosphatase: Niako_3540.
  GTP => (8S)-3',8-Cyclo-7,8-dihydroguanosine 5'-triphosphate. GTP + S-Adenosyl-L-methionine + Reduced acceptor <=> (8S)-3',8-Cyclo-7,8-dihydroguanosine 5'-triphosphate + 5'-Deoxyadenosine + L-Methionine + Acceptor (R09394, EC 4.1.99.22). Catalysed by GTP 3',8-cyclase: Niako_0551.
  Precursor Z => Molybdopterin. Precursor Z + 2 Thiocarboxy-[sulfur-carrier protein] <=> Molybdopterin + 2 Sulfur-carrier protein (R09395, EC 2.8.1.12). Catalysed by molybdopterin synthase catalytic subunit: Niako_0554.
  Adenylated molybdopterin => Molybdoenzyme molybdenum cofactor. Adenylated molybdopterin + Molybdate <=> Molybdoenzyme molybdenum cofactor + AMP + H2O (R09735, EC 2.10.1.1). Catalysed by molybdopterin molybdotransferase: Niako_0552.
  3-Aminopropanal => beta-Alanine. 3-Aminopropanal + NAD+ + H2O <=> beta-Alanine + NADH + H+ (R00904, EC 1.2.1.3). Catalysed by aldehyde dehydrogenase (NAD+): Niako_6612.
  8-Amino-7-(carboxyamino)nonanoate => Dethiobiotin. 8-Amino-7-(carboxyamino)nonanoate + ATP <=> Dethiobiotin + ADP + Orthophosphate (R12934, EC 6.3.3.3). Catalysed by dethiobiotin synthetase: Niako_0916.
  Chorismate => 4-Amino-4-deoxychorismate. Chorismate + L-Glutamine <=> 4-Amino-4-deoxychorismate + L-Glutamate (R01716, EC 2.6.1.85). Catalysed by para-aminobenzoate synthetase component I: Niako_5601.
  Phylloquinone => Phylloquinol. Phylloquinone + NADH + H+ <=> Phylloquinol + NAD+ (R03816, EC 1.6.5.2). Catalysed by NAD(P)H dehydrogenase (quinone): Niako_0868; NAD(P)H dehydrogenase (quinone): Niako_0500.
  Heme => Heme O. Heme + H2O + trans,trans-Farnesyl diphosphate <=> Heme O + Diphosphate (R07411, EC 2.5.1.141). Catalysed by heme o synthase: Niako_6476.
  Heme O => Heme A. Heme O + H2O + 2 Acceptor <=> Heme A + 2 Reduced acceptor (R07412, EC 1.17.99.9). Catalysed by heme a synthase: Niako_6527.
  GTP => 7,8-Dihydroneopterin 3'-triphosphate. GTP + H2O <=> 7,8-Dihydroneopterin 3'-triphosphate + Formate (R00424, EC 3.5.4.16). Catalysed by GTP cyclohydrolase IA: Niako_5081.
  7,8-Dihydroneopterin 3'-triphosphate => 6-Pyruvoyltetrahydropterin. 7,8-Dihydroneopterin 3'-triphosphate <=> 6-Pyruvoyltetrahydropterin + Triphosphate (R04286, EC 4.2.3.12). Catalysed by 6-pyruvoyltetrahydropterin/6-carboxytetrahydropterin synthase: Niako_0976, Niako_5079, Niako_5080.
  4-Methyl-5-(2-phosphooxyethyl)thiazole + 4-Amino-5-hydroxymethyl-2-methylpyrimidine diphosphate => Thiamin monophosphate. 4-Amino-5-hydroxymethyl-2-methylpyrimidine diphosphate + 4-Methyl-5-(2-phosphooxyethyl)thiazole <=> Diphosphate + Thiamin monophosphate (R03223, EC 2.5.1.3). Catalysed by thiamine-phosphate pyrophosphorylase: Niako_3574, Niako_3576.
  Menaquinone => Menaquinol. Menaquinone + H+ + NADH <=> Menaquinol + NAD+ (R02964, EC 1.6.5.2). Catalysed by NAD(P)H dehydrogenase (quinone): Niako_0868; NAD(P)H dehydrogenase (quinone): Niako_0500.
  NAD+ => NADP+. ATP + NAD+ <=> ADP + NADP+ (R00104, EC 2.7.1.23). Catalysed by NAD+ kinase: Niako_6591.
  Dihydrofolate <=> Folate. Dihydrofolate + NAD+ <=> Folate + NADH + H+ (R02235, EC 1.5.1.3). Catalysed by dihydrofolate reductase: Niako_4591.
  Folate => Tetrahydrofolate. Tetrahydrofolate + 2 NAD+ <=> Folate + 2 NADH + 2 H+ (R00937, EC 1.5.1.3). Catalysed by dihydrofolate reductase: Niako_4591.
  Tetrahydrofolate <=> THF-L-glutamate. ATP + Tetrahydrofolate + L-Glutamate <=> ADP + Orthophosphate + THF-L-glutamate (R00942, EC 6.3.2.17). Catalysed by dihydrofolate synthase / folylpolyglutamate synthase: Niako_2087.
  Folate => Tetrahydrofolate. Tetrahydrofolate + 2 NADP+ <=> Folate + 2 NADPH + 2 H+ (R00940, EC 1.5.1.3). Catalysed by dihydrofolate reductase: Niako_4591.
  Dihydrofolate <=> Folate. Dihydrofolate + NADP+ <=> Folate + NADPH + H+ (R02236, EC 1.5.1.3). Catalysed by dihydrofolate reductase: Niako_4591.
  UDP-glucuronate <=> UDP-D-galacturonate (R01385, EC 5.1.3.6). Catalysed by UDP-glucuronate 4-epimerase: Niako_2350, Niako_7109.
  4-Amino-5-hydroxymethyl-2-methylpyrimidine => 4-Amino-2-methyl-5-(phosphooxymethyl)pyrimidine. ATP + 4-Amino-5-hydroxymethyl-2-methylpyrimidine <=> ADP + 4-Amino-2-methyl-5-(phosphooxymethyl)pyrimidine (R03471, EC 2.7.1.49). Catalysed by hydroxymethylpyrimidine/phosphomethylpyrimidine kinase: Niako_3575.
  Enzyme N6-(dihydrolipoyl)lysine <=> Enzyme N6-(lipoyl)lysine. Enzyme N6-(dihydrolipoyl)lysine + NAD+ <=> Enzyme N6-(lipoyl)lysine + NADH + H+ (R07618, EC 1.8.1.4). Catalysed by dihydrolipoyl dehydrogenase: Niako_4385.
  L-Methionine => S-Adenosyl-L-methionine. Orthophosphate + Diphosphate + S-Adenosyl-L-methionine <=> ATP + L-Methionine + H2O (R00177, EC 2.5.1.6). Catalysed by S-adenosylmethionine synthetase: Niako_1527.
  Cob(I)alamin => Cobamide coenzyme. ATP + Cob(I)alamin <=> Triphosphate + Cobamide coenzyme (R01492, EC 2.5.1.17). Catalysed by cob(I)alamin adenosyltransferase: Niako_5477.
  3-(4-Hydroxyphenyl)pyruvate => Homogentisate. 3-(4-Hydroxyphenyl)pyruvate + Oxygen <=> Homogentisate + CO2 (R02521, EC 1.13.11.27). Catalysed by 4-hydroxyphenylpyruvate dioxygenase: Niako_2565.
  L-Cysteine => [Enzyme]-S-sulfanylcysteine. [Enzyme]-cysteine + L-Cysteine <=> [Enzyme]-S-sulfanylcysteine + L-Alanine (R07460, EC 2.8.1.7). Catalysed by cysteine desulfurase: Niako_4186, Niako_4441, Niako_5636.
  Reduced FMN => Dimethylbenzimidazole. Reduced FMN + Oxygen <=> Dimethylbenzimidazole + D-Erythrose 4-phosphate + H2O (R09083, EC 1.13.11.79). Catalysed by 5,6-dimethylbenzimidazole synthase: Niako_0863.
  7,8-Dihydrobiopterin => Tetrahydrobiopterin. Tetrahydrobiopterin + NADP+ <=> 7,8-Dihydrobiopterin + NADPH + H+ (R11765, EC 1.5.1.3). Catalysed by dihydrofolate reductase: Niako_4591.
  THF-polyglutamate <=> THF-polyglutamate. ATP + THF-polyglutamate(n) + L-Glutamate <=> ADP + Orthophosphate + THF-polyglutamate(n+1) (R04241, EC 6.3.2.17). Catalysed by dihydrofolate synthase / folylpolyglutamate synthase: Niako_2087.

Modules complete in this genome:
  Tetrahydrofolate biosynthesis, GTP => THF (M00126)
  Adenine ribonucleotide biosynthesis, IMP => ADP,ATP (M00049)
  Pyrimidine ribonucleotide biosynthesis, UMP => UDP/UTP,CDP/CTP (M00052)
  NAD biosynthesis, aspartate => quinolinate => NAD (M00115)
  Pantothenate biosynthesis, valine/L-aspartate => pantothenate (M00119)
  Coenzyme A biosynthesis, pantothenate => CoA (M00120)
  Heme biosynthesis, plants and bacteria, glutamate => heme (M00121)
  Biotin biosynthesis, pimeloyl-ACP/CoA => biotin (M00123)
  Lipoic acid biosynthesis, plants and bacteria, octanoyl-ACP => dihydrolipoyl-E2/H (M00881)
  Menaquinone biosynthesis, futalosine pathway (M00930)
